P2_D12 (Mvgnu/glyclact): Transport, ABC system
Organism: an organism or community that the file does not name
18 reactions and 27 genes.
The model file names no subsystems; reactions are grouped by the subsystem or pathway that their identifiers have in BiGG, VMH, KEGG or MetaCyc, so a group may be only a fragment of its pathway.

reaction | equation | compartment | EC | gene rule | PMID
GABA transport via ABC system  periplasm | 4-Aminobutanoate [periplasm] + ATP [cytosol] + H2O [cytosol] => 4-Aminobutanoate [cytosol] + ADP [cytosol] + H+ [cytosol] + Phosphate [cytosol] | several | - | JOLBCOOK_00396 and JOLBCOOK_03192 | -
L Alaninylglutamate  LalaLglu  transport via ABC system  periplasm | L-alanine-L-glutamate [periplasm] + ATP [cytosol] + H2O [cytosol] => L-alanine-L-glutamate [cytosol] + ADP [cytosol] + H+ [cytosol] + Phosphate [cytosol] | several | - | (JOLBCOOK_00110 and JOLBCOOK_00663 and JOLBCOOK_02600 and JOLBCOOK_02685 and JOLBCOOK_03415) or (JOLBCOOK_00663 and JOLBCOOK_02596 and JOLBCOOK_02600 and JOLBCOOK_02685 and JOLBCOOK_03415) or (JOLBCOOK_00663 and JOLBCOOK_02600 and JOLBCOOK_02685 and JOLBCOOK_03415 and JOLBCOOK_03485) | -
Beta alanyl L alanine transport via ABC system  periplasm | ATP [cytosol] + Beta alanylL alanine [periplasm] + H2O [cytosol] => ADP [cytosol] + Beta alanylL alanine [cytosol] + H+ [cytosol] + Phosphate [cytosol] | several | - | (JOLBCOOK_00110 and JOLBCOOK_00663 and JOLBCOOK_02600 and JOLBCOOK_02685 and JOLBCOOK_03415) or (JOLBCOOK_00663 and JOLBCOOK_02596 and JOLBCOOK_02600 and JOLBCOOK_02685 and JOLBCOOK_03415) or (JOLBCOOK_00663 and JOLBCOOK_02600 and JOLBCOOK_02685 and JOLBCOOK_03415 and JOLBCOOK_03485) | -
Beta alanyl beta alanine transport via ABC system  periplasm | ATP [cytosol] + Beta alanyl beta alanine [periplasm] + H2O [cytosol] => ADP [cytosol] + Beta alanyl beta alanine [cytosol] + H+ [cytosol] + Phosphate [cytosol] | several | - | (JOLBCOOK_00110 and JOLBCOOK_00663 and JOLBCOOK_02600 and JOLBCOOK_02685 and JOLBCOOK_03415) or (JOLBCOOK_00663 and JOLBCOOK_02596 and JOLBCOOK_02600 and JOLBCOOK_02685 and JOLBCOOK_03415) or (JOLBCOOK_00663 and JOLBCOOK_02600 and JOLBCOOK_02685 and JOLBCOOK_03415 and JOLBCOOK_03485) | -
Beta alanyl L glycine transport via ABC system  periplasm | ATP [cytosol] + Beta alanylL glycine [periplasm] + H2O [cytosol] => ADP [cytosol] + Beta alanylL glycine [cytosol] + H+ [cytosol] + Phosphate [cytosol] | several | - | (JOLBCOOK_00110 and JOLBCOOK_00663 and JOLBCOOK_02600 and JOLBCOOK_02685 and JOLBCOOK_03415) or (JOLBCOOK_00663 and JOLBCOOK_02596 and JOLBCOOK_02600 and JOLBCOOK_02685 and JOLBCOOK_03415) or (JOLBCOOK_00663 and JOLBCOOK_02600 and JOLBCOOK_02685 and JOLBCOOK_03415 and JOLBCOOK_03485) | -
Beta alanyl L leucine transport via ABC system  periplasm | ATP [cytosol] + Beta alanylL leucine [periplasm] + H2O [cytosol] => ADP [cytosol] + Beta alanylL leucine [cytosol] + H+ [cytosol] + Phosphate [cytosol] | several | - | (JOLBCOOK_00110 and JOLBCOOK_00663 and JOLBCOOK_02600 and JOLBCOOK_02685 and JOLBCOOK_03415) or (JOLBCOOK_00663 and JOLBCOOK_02596 and JOLBCOOK_02600 and JOLBCOOK_02685 and JOLBCOOK_03415) or (JOLBCOOK_00663 and JOLBCOOK_02600 and JOLBCOOK_02685 and JOLBCOOK_03415 and JOLBCOOK_03485) | -
Beta alanyl L alanine transport via ABC system  periplasm | ATP [cytosol] + Beta Alaninamide [periplasm] + H2O [cytosol] => ADP [cytosol] + Beta Alaninamide [cytosol] + H+ [cytosol] + Phosphate [cytosol] | several | - | (JOLBCOOK_00110 and JOLBCOOK_00663 and JOLBCOOK_02600 and JOLBCOOK_02685 and JOLBCOOK_03415) or (JOLBCOOK_00663 and JOLBCOOK_02596 and JOLBCOOK_02600 and JOLBCOOK_02685 and JOLBCOOK_03415) or (JOLBCOOK_00663 and JOLBCOOK_02600 and JOLBCOOK_02685 and JOLBCOOK_03415 and JOLBCOOK_03485) | -
Carnosine transport via ABC system  periplasm | ATP [cytosol] + L-Carnosine [periplasm] + H2O [cytosol] => ADP [cytosol] + L-Carnosine [cytosol] + H+ [cytosol] + Phosphate [cytosol] | several | - | (JOLBCOOK_00110 and JOLBCOOK_00663 and JOLBCOOK_02600 and JOLBCOOK_02685 and JOLBCOOK_03415) or (JOLBCOOK_00663 and JOLBCOOK_02596 and JOLBCOOK_02600 and JOLBCOOK_02685 and JOLBCOOK_03415) or (JOLBCOOK_00663 and JOLBCOOK_02600 and JOLBCOOK_02685 and JOLBCOOK_03415 and JOLBCOOK_03485) | -
D lysine transport via ABC system  periplasm | ATP [cytosol] + H2O [cytosol] + D-Lysine [periplasm] => ADP [cytosol] + H+ [cytosol] + D-Lysine [cytosol] + Phosphate [cytosol] | several | - | JOLBCOOK_00418 or JOLBCOOK_04085 or (JOLBCOOK_01048 and JOLBCOOK_04083) | -
Dimethyl sulfone transport via ABC system  periplasm | ATP [cytosol] + Dimethyl sulfone [periplasm] + H2O [cytosol] => ADP [cytosol] + Dimethyl sulfone [cytosol] + H+ [cytosol] + Phosphate [cytosol] | several | - | JOLBCOOK_01252 or (JOLBCOOK_00508 and JOLBCOOK_02934 and JOLBCOOK_02935) | -
D Ornithine transport via ABC system  periplasm | ATP [cytosol] + H2O [cytosol] + D-Ornithine [periplasm] => ADP [cytosol] + H+ [cytosol] + D-Ornithine [cytosol] + Phosphate [cytosol] | several | - | JOLBCOOK_04085 | -
L Glycinilglycine  Gly Gly  transport via ABC system  periplasm | ATP [cytosol] + Glycylglycine [periplasm] + H2O [cytosol] => ADP [cytosol] + Glycylglycine [cytosol] + H+ [cytosol] + Phosphate [cytosol] | several | - | (JOLBCOOK_00110 and JOLBCOOK_00663 and JOLBCOOK_02600 and JOLBCOOK_02685 and JOLBCOOK_03415) or (JOLBCOOK_00663 and JOLBCOOK_02596 and JOLBCOOK_02600 and JOLBCOOK_02685 and JOLBCOOK_03415) or (JOLBCOOK_00663 and JOLBCOOK_02600 and JOLBCOOK_02685 and JOLBCOOK_03415 and JOLBCOOK_03485) | -
L leucylleucine  leuleu  transport via ABC system  periplasm | ATP [cytosol] + H2O [cytosol] + Leucylleucine [periplasm] => ADP [cytosol] + H+ [cytosol] + Leucylleucine [cytosol] + Phosphate [cytosol] | several | - | (JOLBCOOK_00110 and JOLBCOOK_00663 and JOLBCOOK_02600 and JOLBCOOK_02685 and JOLBCOOK_03415) or (JOLBCOOK_00663 and JOLBCOOK_02596 and JOLBCOOK_02600 and JOLBCOOK_02685 and JOLBCOOK_03415) or (JOLBCOOK_00663 and JOLBCOOK_02600 and JOLBCOOK_02685 and JOLBCOOK_03415 and JOLBCOOK_03485) | -
Phenylacetaldehyde transport via ABC system  periplasm | ATP [cytosol] + H2O [cytosol] + Phenylacetaldehyde [periplasm] => ADP [cytosol] + H+ [cytosol] + Phenylacetaldehyde [cytosol] + Phosphate [cytosol] | several | - | JOLBCOOK_01197 | -
Phenyl ethylamine transport via ABC system  periplasm | ATP [cytosol] + H2O [cytosol] + Phenethylamine [periplasm] => ADP [cytosol] + H+ [cytosol] + Phenethylamine [cytosol] + Phosphate [cytosol] | several | - | JOLBCOOK_01197 | -
Siroheme transport via ABC system  periplasm to cytosol | ATP [cytosol] + H2O [cytosol] + Siroheme [periplasm] => ADP [cytosol] + H+ [cytosol] + Phosphate [cytosol] + Siroheme [cytosol] | several | - | JOLBCOOK_01635 and JOLBCOOK_01636 and JOLBCOOK_01637 | -
Urea transport via ABC system (periplasm) | ATP [cytosol] + H2O [cytosol] + Urea [periplasm] => ADP [cytosol] + H+ [cytosol] + Phosphate [cytosol] + Urea [cytosol] | several | - | JOLBCOOK_02045 or (JOLBCOOK_02375 and JOLBCOOK_02376 and JOLBCOOK_02377 and JOLBCOOK_02378 and JOLBCOOK_02379) | -
Pentanesulfonate transport via ABC system  periplasm | ATP [cytosol] + H2O [cytosol] + Pentanesulfonate [periplasm] => ADP [cytosol] + H+ [cytosol] + Pentanesulfonate [cytosol] + Phosphate [cytosol] | several | - | JOLBCOOK_01252 or (JOLBCOOK_00508 and JOLBCOOK_02934 and JOLBCOOK_02935) | -